One subsystem of GCA_030284685.1 (dienerlab/2026_strain_course), a genome-scale metabolic model of an organism or community that the file does not name: 19 reactions.

1. Succinyl-CoA:acetyl-CoA C-acyltransferase, EC 2.3.1.16, 2.3.1.9
   CoA + 3-Oxoadipyl-CoA => Acetyl-CoA + Succinyl-CoA  (cytosol)

2. acetyl-CoA:propanoyl-CoA 2-C-acetyltransferase, EC 2.3.1.16, 2.3.1.9
   Acetyl-CoA + Propionyl-CoA <=> CoA + 2-Methylacetoacetyl-CoA  (cytosol)

3. butanoyl-CoA:acetyl-CoA C-butanoyltransferase, EC 2.3.1.16, 2.3.1.9
   Acetyl-CoA + Butyryl-CoA <=> CoA + 3-Oxohexanoyl-CoA  (cytosol)

4. Octanoyl-CoA:acetyl-CoA C-acyltransferase, EC 2.3.1.16, 2.3.1.9
   Acetyl-CoA + Octanoyl-CoA <=> CoA + 3-Oxodecanoyl-CoA  (cytosol)

5. myristoyl-CoA:acetylCoA C-myristoyltransferase, EC 2.3.1.16, 2.3.1.9
   Acetyl-CoA + Myristoyl-CoA <=> CoA + 3-Oxopalmitoyl-CoA  (cytosol)

6. Decanoyl-CoA:acetyl-CoA C-acyltransferase, EC 2.3.1.16, 2.3.1.9
   Acetyl-CoA + Decanoyl-CoA <=> CoA + 3-Oxododecanoyl-CoA  (cytosol)

7. Hexanoyl-CoA:acetyl-CoA C-acyltransferase, EC 2.3.1.16, 2.3.1.9
   Acetyl-CoA + Hexanoyl-CoA <=> CoA + 3-Oxooctanoyl-CoA  (cytosol)

8. rxn03796, EC 2.3.1.16, 2.3.1.9
   CoA + Benzoyl acetyl-CoA <=> H+ + Acetyl-CoA + Benzoyl-CoA  (cytosol)

9. Acyl-CoA:acetyl-CoA C-acyltransferase, EC 2.3.1.16, 2.3.1.9
   Acetyl-CoA + Acyl-CoA <=> CoA + 3-Oxoacyl-CoA  (cytosol)

10. Lauroyl-CoA:acetyl-CoA C-acyltransferase, EC 2.3.1.16, 2.3.1.9
   Acetyl-CoA + Lauroyl-CoA <=> CoA + 3-Oxotetradecanoyl-CoA  (cytosol)

11. rxn07681, EC 2.3.1.16, 2.3.1.9
   Acetyl-CoA + OPC6-CoA <=> CoA + 3-Oxo-OPC8-CoA  (cytosol)

12. rxn07685, EC 2.3.1.16, 2.3.1.9
   Acetyl-CoA + OPC4-CoA <=> CoA + 3-Oxo-OPC6-CoA  (cytosol)

13. rxn07689, EC 2.3.1.16, 2.3.1.9
   Acetyl-CoA + (+)-7-Isojasmonic acid CoA <=> CoA + 3-Oxo-OPC4-CoA  (cytosol)

14. rxn07727, EC 2.3.1.16, 2.3.1.9
   Acetyl-CoA + (4Z,7Z,10Z,13Z,16Z,19Z)-Docosahexaenoyl-CoA <=> CoA + (6Z,9Z,12Z,15Z,18Z,21Z)-3-Oxotetracosahexa-6,9,12,15,18,21-enoyl-CoA  (cytosol)

15. rxn07743, EC 2.3.1.16, 2.3.1.9
   Acetyl-CoA + (4Z,7Z,10Z,13Z,16Z)-Docosapentaenoyl-CoA <=> CoA + (6Z,9Z,12Z,15Z,18Z)-3-Oxotetracosapenta-6,9,12,15,18-enoyl-CoA  (cytosol)

16. 7-methyl-3-oxo-6-octenoyl-CoA:acetyl-CoA C-acyltransferase, EC 2.3.1.16, 2.3.1.9
   CoA + 7-Methyl-3-oxo-6-octenoyl-CoA <=> Acetyl-CoA + 5-Methylhex-4-enoyl-CoA  (cytosol)

17. 3-methylcrotonyl-CoA:acetyl-CoA C-acyltransferase, EC 2.3.1.16, 2.3.1.9
   CoA + 5-Methyl-3-oxo-4-hexenoyl-CoA <=> H+ + Acetyl-CoA + Dimethylacryloyl-CoA  (cytosol)

18. acetyl-CoA C-acyltransferase, putative / 3-ketoacyl-CoA thiolase, putative, EC 2.3.1.16, 2.3.1.9
   CoA + 3alpha,7alpha-Dihydroxy-5beta-24-oxocholestanoyl-CoA => Propionyl-CoA + Chenodeoxyglycocholoyl-CoA  (cytosol)

19. 3-ketoacyl-CoA thiolase, EC 2.3.1.16, 2.3.1.9
   CoA + 3-Oxostearoyl-CoA => H+ + Acetyl-CoA + Palmitoyl-CoA  (cytosol)

Subsystem: cholesterol degradation to androstenedione II (cholesterol dehydrogenase)